AGORA2 Staphylococcus aureus HI168: Vitamin B12 metabolism
Organism: Staphylococcus aureus HI168
11 reactions and 3 genes.

1. Cobinamide adenyltransferase, EC 2.5.1.17
   ATP + Cobinamide + H+ <-> Adenosyl cobinamide + triphosphate(5-)  (cytosol)

2. Adenosyl cobinamide kinase, EC 2.7.1.156
   Adenosyl cobinamide + ATP -> Adenosyl cobinamide phosphate + ADP + H+  (cytosol)

3. Adenosyl cobinamide phosphate guanyltransferase, EC 2.7.1.156
   Adenosyl cobinamide phosphate + GTP + H+ -> Adenosine-GDP-cobinamide + Diphosphate  (cytosol)

4. Adenosylcobalamin 5-phosphate synthase, EC 3.1.3.73
   Adenosine-GDP-cobinamide + N1-(alpha-D-ribosyl)-5,6-dimethylbenzimidazole -> Adenosylcobalamin + GMP + H+  (cytosol)

5. cob(I)alamin adenosyltransferase, EC 2.5.1.17
   ATP + Cob(I)alamin + H+ <-> Adenosylcobalamin + triphosphate(5-)  (cytosol)

6. Oxygen Independent coproporphyrinogen-III oxidase, EC 1.3.99.22
   2 S-Adenosyl-L-methionine + Coproporphyrinogen III -> 2 CO2 + 2 5-Deoxyadenosine + 2 L-methionine + Protoporphyrinogen IX  (cytosol)

7. alpha-ribazole 5-phosphate phosphatase, EC 3.1.3.-
   N1-(5-Phospho-alpha-D-ribosyl)-5,6-dimethylbenzimidazole + H2O -> phosphate + N1-(alpha-D-ribosyl)-5,6-dimethylbenzimidazole  (cytosol)

8. S adenosyl L methionine uroporphyrinogen III C methyltransferase
   S-Adenosyl-L-methionine + Uroporphyrinogen III <-> S-Adenosyl-L-homocysteine + H+ + Precorrin 1  (cytosol)
   Genes: SW7_RS05445

9. S adenosyl L methionine precorrin 1 C methyltransferase
   S-Adenosyl-L-methionine + Precorrin 1 <-> S-Adenosyl-L-homocysteine + dihydrosirohydrochlorin  (cytosol)
   Genes: SW7_RS05445

10. sirohydrochlorin dehydrogenase (NAD), EC 1.3.1.76, 2.1.1.107
   dihydrosirohydrochlorin + NAD+ -> H+ + NADH + sirohydrochlorin  (cytosol)
   Genes: 1157001.3.236_2.peg or 1157001.3.456_1.peg

11. sirohydrochlorin ferrochelatase, EC 2.1.1.107, 1.3.1.76, 4.99.1.4
   Fe2+ + sirohydrochlorin -> 3 H+ + Siroheme  (cytosol)